Cardiolipin Biosynthesis CL(i-14:0/i-14:0/i-15:0/i-18:0) (SMP0062466, PW063418)

Organism: Homo sapiens
Category: Disease

Description:
Cardiolipin (CL) is an important component of the inner mitochondrial membrane where it constitutes about 20% of the total lipid composition. It is essential for the optimal function of numerous enzymes that are involved in mitochondrial energy metabolism. (Wikipedia) Cardiolipin biosynthesis occurs mainly in the mitochondria, but there also exists an alternative synthesis route for CDP-diacylglycerol that takes place in the endoplasmic reticulum. This second route may supplement this pathway. All membrane-localized enzymes are coloured dark green in the image. First, dihydroxyacetone phosphate (or glycerone phosphate) from glycolysis is used by the cytosolic enzyme glycerol-3-phosphate dehydrogenase [NAD(+)] to synthesize sn-glycerol 3-phosphate. Second, the mitochondrial outer membrane enzyme glycerol-3-phosphate acyltransferase esterifies an acyl-group to the sn-1 position of sn-glycerol 3-phosphate to form 1-acyl-sn-glycerol 3-phosphate (lysophosphatidic acid or LPA). Third, the enzyme 1-acyl-sn-glycerol-3-phosphate acyltransferase converts LPA into phosphatidic acid (PA or 1,2-diacyl-sn-glycerol 3-phosphate) by esterifying an acyl-group to the sn-2 position of the glycerol backbone. PA is then transferred to the inner mitochondrial membrane to continue cardiolipin synthesis. Fourth, magnesium-dependent phosphatidate cytidylyltransferase catalyzes the conversion of PA into CDP-diacylglycerol. Fifth, CDP-diacylglycerol--glycerol-3-phosphate 3-phosphatidyltransferase synthesizes phosphatidylglycerophosphate (PGP). Sixth, phosphatidylglycerophosphatase and protein-tyrosine phosphatase dephosphorylates PGP to form phosphatidylglycerol (PG). Last, cardiolipin synthase catalyzes the synthesis of cardiolipin by transferring a phosphatidyl group from a second CDP-diacylglycerol to PG. It requires a divalent metal cation cofactor. Newly synthesized cardiolipins undergo remodeling, a process carried out by the enzyme tafazzin. A mutated tafazzin gene disrupts this post-synthetic remodeling and causes Barth syndrome (BTHS), an X-linked human disease (PMID: 16973164). BTHS patients seem to lack acyl specificity and consequently, many potential cardiolipin species can exist (PMID: 16226238).

Steps:
1. NADH + Dihydroxyacetone phosphate + Hydrogen Ion => NAD + Glycerol 3-phosphate; catalyst: Glycerol-3-phosphate dehydrogenase [NAD(+)], cytoplasmic (GPD1)
2. Isotetradecanoyl-CoA + Glycerol 3-phosphate => Coenzyme A + LPA(i-14:0/0:0); catalyst: Glycerol-3-phosphate acyltransferase 1, mitochondrial (GPAM)
3. LPA(i-14:0/0:0) + Isotetradecanoyl-CoA => Coenzyme A + PA(i-14:0/i-14:0); catalyst: 1-acyl-sn-glycerol-3-phosphate acyltransferase epsilon (AGPAT5)
4. PA(i-14:0/i-14:0) + Cytidine triphosphate => CDP-DG(i-14:0/i-14:0) + Pyrophosphate; catalyst: Phosphatidate cytidylyltransferase 2 (CDS2); EC 2.7.7.41
5. CDP-DG(i-14:0/i-14:0) + Glycerol 3-phosphate => Cytidine monophosphate + PGP(i-14:0/i-14:0); catalyst: CDP-diacylglycerol--glycerol-3-phosphate 3-phosphatidyltransferase, mitochondrial (PGS1); EC 2.7.8.5
6. PGP(i-14:0/i-14:0) + Water => PG(i-14:0/i-14:0) + Phosphate; catalyst: Phosphatidylglycerophosphatase and protein-tyrosine phosphatase 1 (PTPMT1)
7. CDP-DG(i-15:0/i-18:0) + PG(i-14:0/i-14:0) => Cytidine monophosphate + CL(i-14:0/i-14:0/i-15:0/i-18:0); catalyst: Cardiolipin synthase (CRLS1)

Linked pathways:
Glycolysis via Dihydroxyacetone phosphate

Proteins:
Phosphatidate cytidylyltransferase 2 (CDS2, O95674); Cardiolipin synthase (CRLS1, Q9UJA2); CDP-diacylglycerol--glycerol-3-phosphate 3-phosphatidyltransferase, mitochondrial (PGS1, Q32NB8); Glycerol-3-phosphate acyltransferase 1, mitochondrial (GPAM, Q9HCL2); Glycerol-3-phosphate dehydrogenase [NAD(+)], cytoplasmic (GPD1, P21695); Phosphatidylglycerophosphatase and protein-tyrosine phosphatase 1 (PTPMT1, Q8WUK0); 1-acyl-sn-glycerol-3-phosphate acyltransferase epsilon (AGPAT5, Q9NUQ2)

Metabolites:
CDP-DG(i-14:0/i-14:0); CDP-DG(i-15:0/i-18:0); CL(i-14:0/i-14:0/i-15:0/i-18:0); Coenzyme A; Cytidine monophosphate; Cytidine triphosphate; Dihydroxyacetone phosphate; Glycerol 3-phosphate; Hydrogen Ion; Isotetradecanoyl-CoA; LPA(i-14:0/0:0); NAD; NADH; PA(i-14:0/i-14:0); PG(i-14:0/i-14:0); PGP(i-14:0/i-14:0); Phosphate; Pyrophosphate; Water

References:
PMID 16678169, PMID 21173190, PMID 22409430, PMID 18238778, PMID 16460752, PMID 24549054, PMID 7772607, PMID 14702039, PMID 17974005